AGORA2 Enterococcus faecium UAA1280: Glycolysis/gluconeogenesis
Organism: Enterococcus faecium UAA1280
29 reactions and 41 genes.

1. 6-phospho-beta-glucosidase, EC 3.2.1.86
   H2O + Salicin 6-phosphate -> 2-(Hydroxymethyl)phenol + D-Glucose 6-phosphate  (cytosol)
   Genes: UA3_RS02950 or UA3_RS13340 or UA3_RS04305 or UA3_RS04920 or UA3_RS04300

2. alpha-D-Glucose 6-phosphate ketol-isomerase, EC 5.3.1.9
   D-Glucose 6-phosphate <-> beta-D-glucose 6-phosphate  (cytosol)
   Genes: UA3_RS05090

3. beta-D-Glucose 6-phosphate ketol-isomerase, EC 5.3.1.9
   beta-D-glucose 6-phosphate <-> D-Fructose 6-phosphate  (cytosol)
   Genes: UA3_RS05090

4. Phosphofructokinase, EC 2.7.1.11
   ATP + D-Fructose 6-phosphate -> ADP + D-Fructose 1,6-bisphosphate + H+  (cytosol)
   Genes: 1158553.3.2872_22.peg

5. Fructose-Bisphosphate Aldolase, EC 4.1.2.13
   D-Fructose 1,6-bisphosphate <-> Dihydroxyacetone phosphate + Glyceraldehyde 3-phosphate  (cytosol)
   Genes: 1158553.3.2653_5.peg or 1158553.3.360_5.peg

6. Triose-Phosphate Isomerase, EC 5.3.1.1
   Dihydroxyacetone phosphate <-> Glyceraldehyde 3-phosphate  (cytosol)
   Genes: 1158553.3.801_45.peg

7. Glyceraldehyde-3-Phosphate Dehydrogenase, EC 1.2.1.12, 1.2.1.59
   Glyceraldehyde 3-phosphate + NAD+ + phosphate <-> 3-Phospho-D-glyceroyl phosphate + H+ + NADH  (cytosol)
   Genes: 1158553.3.1615_11.peg or 1158553.3.799_11.peg

8. Phosphoglycerate Kinase, EC 2.7.2.3
   3-Phospho-D-glycerate + ATP <-> 3-Phospho-D-glyceroyl phosphate + ADP  (cytosol)
   Genes: 1158553.3.800_30.peg

9. Fructose-Bisphosphatase, EC 3.1.3.11
   D-Fructose 1,6-bisphosphate + H2O -> D-Fructose 6-phosphate + phosphate  (cytosol)
   Genes: 1158553.3.754_9.peg

10. Glucose-6-Phosphate Isomerase, EC 5.3.1.9
   D-Glucose 6-phosphate <-> D-Fructose 6-phosphate  (cytosol)
   Genes: 1158553.3.1045_27.peg

11. phosphoglucomutase, EC 5.4.2.2
   beta D-Glucose 1-phosphate <-> beta-D-glucose 6-phosphate  (cytosol)
   Genes: UA3_RS10425 or UA3_RS03100 or UA3_RS02020 or UA3_RS14225

12. Phosphoglucomutase, EC 5.4.2.2, 5.4.2.5, 5.4.2.8
   D-Glucose 1-phosphate <-> D-Glucose 6-phosphate  (cytosol)
   Genes: UA3_RS04315

13. Salicin 6 phosphate glucohydrolase, EC 3.2.1.86
   H2O + Salicin 6-phosphate -> 2-(Hydroxymethyl)phenol + beta-D-glucose 6-phosphate  (cytosol)
   Genes: UA3_RS04920 or UA3_RS04300 or UA3_RS02950 or UA3_RS04305 or UA3_RS13340

14. Arbutin 6-phosphate glucohydrolase, EC 3.2.1.86
   Arbutin 6-phosphate + H2O -> D-Glucose 6-phosphate + Hydroquinone  (cytosol)
   Genes: UA3_RS04920 or UA3_RS04300 or UA3_RS02950 or UA3_RS04305 or UA3_RS13340

15. Arbutin 6-phosphate glucohydrolase, EC 3.2.1.86
   Arbutin 6-phosphate + H2O -> beta-D-glucose 6-phosphate + Hydroquinone  (cytosol)
   Genes: UA3_RS04300 or UA3_RS04920 or UA3_RS13340 or UA3_RS04305 or UA3_RS02950

16. Acetyl Coenzyme A Synthetase, EC 6.2.1.1
   Acetate + ATP + CoA -> Acetyl-CoA + AMP + Diphosphate  (cytosol)

17. pyruvate dehydrogenase (dihydrolipoamide) reversible, EC 2.3.1.12
   S-Acetyldihydrolipoamide + CoA <-> Acetyl-CoA + dihydrolipoamide  (cytosol)
   Genes: UA3_RS08255

18. pyruvate dehydrogenase (dihydrolipoamide dehydrogenase), EC 1.8.1.4
   dihydrolipoamide + NAD+ -> H+ + lipoamide + NADH  (cytosol)
   Genes: UA3_RS08250 or UA3_RS02500

19. alcohol dehydrogenase (ethanol), EC 1.1.1.1, 1.1.1.71
   Ethanol + NAD+ <-> Acetaldehyde + H+ + NADH  (cytosol)
   Genes: UA3_RS13315 or UA3_RS01185

20. 6-phospho-beta-glucosidase, EC 3.2.1.86
   6-Phospho-beta-D-glucosyl-(1,4)-D-glucose + H2O -> D-Glucose 6-phosphate + D-glucose  (cytosol)
   Genes: UA3_RS04305 or UA3_RS13340 or UA3_RS02950 or UA3_RS04920 or UA3_RS04300

21. aldose 1-epimerase (glucose), reversible, EC 5.1.3.3
   beta D-glucose <-> D-glucose  (cytosol)
   Genes: UA3_RS02180 or UA3_RS02015 or UA3_RS02395

22. Hexokinase (D-Glucose:ATP), EC 2.7.1.1, 2.7.1.2
   ATP + D-glucose -> ADP + D-Glucose 6-phosphate + H+  (cytosol)
   Genes: UA3_RS05730

23. Enolase, EC 4.2.1.11
   D-Glycerate 2-phosphate <-> H2O + Phosphoenolpyruvate  (cytosol)
   Genes: 1158553.3.802_3.peg

24. Pyruvate Kinase, EC 2.7.1.40
   ADP + H+ + Phosphoenolpyruvate -> ATP + Pyruvate  (cytosol)
   Genes: 1158553.3.2873_36.peg

25. L-Lactate Dehydrogenase, EC 1.1.1.27
   L-lactate + NAD+ <-> H+ + NADH + Pyruvate  (cytosol)
   Genes: UA3_RS14940 or UA3_RS07515

26. fructose-1-phosphate kinase, EC 2.7.1.56
   ATP + D-Fructose 1-phosphate -> ADP + D-Fructose 1,6-bisphosphate + H+  (cytosol)
   Genes: (UA3_RS09150 or UA3_RS04455 or UA3_RS06265) and (UA3_RS09150 or UA3_RS04455 or UA3_RS04490)

27. ATPD-glucose 6-phosphotransferase, EC 2.7.1.1
   ATP + beta D-glucose -> ADP + beta-D-glucose 6-phosphate + H+  (cytosol)
   Genes: UA3_RS05730

28. Phosphofructokinase, EC 2.7.1.11
   ATP + D-Tagatose 6-phosphate -> ADP + H+ + D-Tagatose 1,6-biphosphate  (cytosol)
   Genes: ((UA3_RS04490 or UA3_RS09150 or UA3_RS04455) and (UA3_RS09150 or UA3_RS06265 or UA3_RS04455)) or UA3_RS11575

29. Phosphoglycerate Mutase, EC 5.4.2.1, 5.4.2.11, 5.4.2.12
   D-Glycerate 2-phosphate <-> 3-Phospho-D-glycerate  (cytosol)
   Genes: 1158553.3.1321_33.peg or 1158553.3.645_33.peg or 1158553.3.77_33.peg